Pathway: RNA polymerase - Rickettsia canadensis McKiel
KEGG pathway rcm03020
Organism: Rickettsia canadensis McKiel (Prokaryotes > Bacteria > Alphaproteobacteria > Rickettsia)
The steps and any description are KEGG's general ones. This genome's genes are matched to them by orthology.
Class: Genetic Information Processing > Transcription

## Genes
rpoB (A1E_00715): DNA-directed RNA polymerase subunit beta [K03043; EC 2.7.7.6]
A1E_00720: DNA-directed RNA polymerase beta' subunit [K03046; EC 2.7.7.6]
A1E_04250: DNA-directed RNA polymerase subunit alpha [K03040; EC 2.7.7.6]
A1E_01975: DNA-directed RNA polymerase omega subunit [K03060; EC 2.7.7.6]
